AGORA2 Escherichia coli DEC11B: CoA synthesis
Organism: Escherichia coli DEC11B
13 reactions and 11 genes.

reaction | equation | compartment | EC | gene rule | PMID
ATP:Pantothenate 4-Phosphotransferase | ATP + pantetheine <-> ADP + proton + Pantetheine 4-phosphate | cytosol | 2.7.1.33 | 868187.3.4616_7.peg | -
Phosphopantetheine Adenylyltransferase (Ec 2.7.7.3) | ATP + proton + Pantetheine 4-phosphate -> Dephospho-CoA + Diphosphate | cytosol | - | 868187.3.4229_15.peg | -
Dephospho Coenzyme A Kinase | ATP + Dephospho-CoA -> ADP + Coenzyme A + proton | cytosol | 2.7.1.24 | 868187.3.5176_12.peg | -
2 dehydropantoate formaldehyde lyase 3 methyl 2 oxobutanoate forming | 2-Dehydropantoate <-> 3-methyl-2-oxobutanoate + formaldehyde | cytosol | - | BD59_RS02695 | -
3-methyl-2-oxobutanoate hydroxymethyltransferase | 3-methyl-2-oxobutanoate + Water + 5,10-Methylenetetrahydrofolate -> 2-Dehydropantoate + 5,6,7,8-Tetrahydrofolate | cytosol | 2.1.2.11 | 868187.3.5207.peg | -
2-dehydropantoate 2-reductase | 2-Dehydropantoate + proton + Nicotinamide adenine dinucleotide phosphate - reduced -> Nicotinamide adenine dinucleotide phosphate + (R)-Pantoate | cytosol | 1.1.1.169 | 868187.3.375.peg | -
pantothenate synthase | beta-alanine + ATP + (R)-Pantoate -> AMP + proton + (R)-Pantothenate + Diphosphate | cytosol | 6.3.2.1 | 868187.3.5206.peg | -
Pantothenate Kinase | ATP + (R)-Pantothenate -> D-4-Phosphopantothenate + ADP + proton | cytosol | 2.7.1.33 | 868187.3.4616_7.peg | -
Phosphopantothenate-Cysteine Ligase | D-4-Phosphopantothenate + ATP + L-cysteine -> N-((R)-4-Phosphopantothenoyl)-L-cysteine + AMP + proton + Diphosphate | cytosol | 6.3.2.-, 6.3.2.5 | BD59_RS04715 | -
Phosphopantothenoylcysteine Decarboxylase | N-((R)-4-Phosphopantothenoyl)-L-cysteine + proton -> Carbon dioxide + Pantetheine 4-phosphate | cytosol | 4.1.1.36 | 868187.3.4234.peg | -
(R)-4-Phosphopantothenate:L-Cysteine Ligase Ec:6.3.2.5 | D-4-Phosphopantothenate + CTP + L-cysteine -> N-((R)-4-Phosphopantothenoyl)-L-cysteine + CMP + proton + Diphosphate | cytosol | 6.3.2.5 | 868187.3.4234.peg | -
acyl-carrier protein synthase | apoprotein + Coenzyme A -> acyl carrier protein + proton + adenosine 3,5-bismonophosphate(4-) | cytosol | 2.7.8.7 | BD59_RS10475 | -
[acyl-carrier-protein] phosphodiesterase | acyl carrier protein + Water -> apoprotein + proton + Pantetheine 4-phosphate | cytosol | 3.1.4.14 | BD59_RS22750 | -

Genes: BD59_RS02695, BD59_RS10475, BD59_RS22750, 868187.3.5176_12.peg, 868187.3.375.peg, 868187.3.5207.peg, 868187.3.5206.peg, 868187.3.4616_7.peg, 868187.3.4234.peg, BD59_RS04715, 868187.3.4229_15.peg